AGORA2 Escherichia coli DEC5C: Propanoate metabolism
Organism: Escherichia coli DEC5C
18 reactions and 34 genes.

1. 2-Hydroxybutyrate:NAD+ Oxidoreductase (2HBO), EC 1.1.1.27
   2-Hydroxybutyrate + NAD+ ⇌ 2-Oxobutanoate + H+ + NADH  (cytosol)
   Genes: BC01_RS22400
   Rhea 36374; KEGG R01000; MetaNetX MNXR94796

2. 2-Oxobutanoate formate lyase (OBTFL), EC 2.3.1.54
   2-Oxobutanoate + CoA → Formate + Propanoyl-CoA  (cytosol)
   Genes: (BC01_RS19625 or BC01_RS28090 or BC01_RS06120 or BC01_RS24630) or BC01_RS19625
   MetaNetX MNXR3938

3. 2-Methylcitrate Synthase (MCITS), EC 2.3.3.5
   H2O + Oxaloacetate + Propanoyl-CoA → 2-methylcitrate(3-) + CoA + H+  (cytosol)
   Genes: (WP_001285914.1 or BC01_RS02525) or BC01_RS24960
   Rhea 23783; KEGG R00931; MetaNetX MNXR101417

4. 2-methylcitrate dehydratase (MCITD), EC 4.2.1.79
   2-methylcitrate(3-) → (Z)-but-2-ene-1,2,3-tricarboxylate + H2O  (cytosol)
   Genes: WP_001275869.1 or BC01_RS02530
   MetaNetX MNXR33677

5. 2-methylisocitrate dehydratase (MICITD), EC 4.2.1.99
   (Z)-but-2-ene-1,2,3-tricarboxylate + H2O → (2S,3R)-3-hydroxybutane-1,2,3-tricarboxylate  (cytosol)

6. methylisocitrate lyase (MCITL2), EC 4.1.3.30
   (2S,3R)-3-hydroxybutane-1,2,3-tricarboxylate ⇌ Pyruvate + Succinate  (cytosol)
   Genes: WP_000052201.1 or BC01_RS02520
   MetaNetX MNXR3442

7. Malonyl CoA pyruvate carboxytransferase (MALCOAPYRCT)
   Malonyl-CoA + Pyruvate ⇌ Acetyl-CoA + Oxaloacetate  (cytosol)
   Genes: BC01_RS26220
   MetaNetX MNXR14578

8. S 2 Methyl 3 oxopropanoyl CoA pyruvate carboxyltransferase (PYRCT)
   (S)-methylmalonyl-CoA(5-) + Pyruvate ⇌ Oxaloacetate + Propanoyl-CoA  (cytosol)
   Genes: BC01_RS26220
   MetaNetX MNXR84576

9. Propanoyl-CoA:acetyl-CoA C-acyltransferase (PPCOACAT)
   choloyl-CoA(4-) + Propanoyl-CoA ⇌ 3alpha,7alpha,12alpha-trihydroxy-24-oxo-5beta-cholestan-26-oyl-CoA(4-) + CoA  (cytosol)
   Genes: WP_001301800.1 or BC01_RS02675

10. Phosphate acetyltransferase (PTA2), EC 2.3.1.8
   phosphate + Propanoyl-CoA → CoA + Propanoyl phosphate  (cytosol)
   Genes: WP_000086713.1 or BC01_RS14715 or WP_000582946.1
   MetaNetX MNXR4501

11. Propionate kinase (PPAKr), EC 2.7.2.1
   ADP + Propanoyl phosphate ⇌ ATP + Propionate  (cytosol)
   Genes: (BC01_RS14710 or BC01_RS19630 or WP_000095707.1) or BC01_RS19630 or BC01_RS19630
   MetaNetX MNXR4375

12. Acetate Coenzyme A Ligase (ADP-Forming) (ACCOAL), EC 6.2.1.13
   ATP + CoA + Propionate → ADP + phosphate + Propanoyl-CoA  (cytosol)
   Genes: (BC01_RS25300 or WP_000078195.1) and (WP_000010270.1 or BC01_RS02535)
   MetaNetX MNXR95221

13. Acetyl Coenzyme A Synthase (Propionate) (ACS2), EC 6.2.1.17
   ATP + CoA + Propionate → AMP + Propanoyl-CoA + Diphosphate  (cytosol)
   Genes: WP_000010270.1 or BC01_RS02535
   MetaNetX MNXR95222

14. 3-Hydroxypropionate Dehydrogenase (3HPPD), EC 1.1.1.59
   3-hydroxypropionate + NAD+ ⇌ H+ + 3-oxopropanoate + NADH  (cytosol)
   Genes: BC01_RS03990
   MetaNetX MNXR161

15. 3-Oxopropanoate:NADP+ oxidoreductase (decarboxylating, CoA-acetylating) (MMSAD5)
   CoA + 3-oxopropanoate + NADP+ ⇌ H+ + Malonyl-CoA + NADPH  (cytosol)
   Genes: WP_000799956.1 or BC01_RS21160
   MetaNetX MNXR8994

16. Acetoacetyl Coenzyme A:Acetate Coa-Transferase (AACOAT), EC 6.2.1.16
   Acetoacetate + ATP + CoA → Acetoacetyl-CoA + AMP + Diphosphate  (cytosol)
   Genes: unknown gene and (BC01_RS11565 or BC01_RS18935 or WP_032172949.1)
   Rhea 16120; KEGG R01357; MetaNetX MNXR95136

17. ATP:branched-chain-fatty-acid 1-phosphotransferase (BFAPT)
   ATP + H+ + Isobutyrate, 2-Methylpropanoate ⇌ 2-Methylpropanoyl phosphate + ADP  (cytosol)
   Genes: WP_001290322.1

18. Methylmalonyl-CoA mutase (MMM2r), EC 5.4.99.2
   Succinyl-CoA ⇌ (R)-methylmalonyl-CoA(5-)  (cytosol)
   Genes: BC01_RS18255 or WP_000064228.1
   MetaNetX MNXR3604

Genes: BC01_RS22400, BC01_RS03990, BC01_RS11565, BC01_RS18935, WP_032172949.1, BC01_RS25300, WP_000078195.1, WP_000010270.1, BC01_RS02535, WP_001290322.1, BC01_RS26220, WP_001275869.1, BC01_RS02530, WP_000052201.1, BC01_RS02520, WP_001285914.1, BC01_RS02525, BC01_RS24960, BC01_RS18255, WP_000064228.1, WP_000799956.1, BC01_RS21160, BC01_RS19625, BC01_RS28090, BC01_RS06120, BC01_RS24630, BC01_RS14710, BC01_RS19630, WP_000095707.1, WP_001301800.1, BC01_RS02675, WP_000086713.1, BC01_RS14715, WP_000582946.1